biotin-carboxyl carrier protein assembly in an organism or community that the file does not name
Subsystem of BL7 (wtscott31/megasphaera-mjr8396c-gem), a genome-scale metabolic model of an organism or community that the file does not name. It holds 6 reactions and 2 genes.

1. Acetyl-CoA carbon-dioxide ligase, EC 2.1.3.15
   Acetyl-CoA + carboxybiotin → Malonyl-CoA + BIOT  (cytosol)

2. Biotin:CoA ligase (AMP-forming), EC 6.3.4.15
   ATP + BIOT → PPi + Biotinyl-5-AMP  (cytosol)
   Genes: APHX01000065_1_5

3. Biotinyl-5'-AMP:apo-[carboxylase] ligase (AMP-forming), EC 6.3.4.15
   Biotinyl-5-AMP + Apo-[carboxylase] → H+ + AMP + Holo-[carboxylase]  (cytosol)
   Genes: APHX01000065_1_5

4. biotin-carboxyl-carrier-protein:carbon-dioxide ligase (ADP-forming), EC 6.3.4.14
   ATP + H2CO3 + Holo-[carboxylase] → Phosphate + H+ + ADP + Carboxybiotin-carboxyl-carrier protein  (cytosol)
   Genes: APHX01000042_1_20

5. Acetyl-CoA:carbon-dioxide ligase (ADP-forming), EC 2.1.3.15
   Acetyl-CoA + Carboxybiotin-carboxyl-carrier protein → Malonyl-CoA + Holo-[carboxylase]  (cytosol)

6. Biotin:apo-[acetyl-CoA:carbondioxide ligase (ADP-forming)] ligase (AMP-forming), EC 6.3.4.15
   ATP + BIOT + Apo-[acetyl-CoA carboxylase] → PPi + H+ + AMP + Holo-[acetyl-CoA carboxylase]  (cytosol)
   Genes: APHX01000065_1_5

Genes: APHX01000065_1_5, APHX01000042_1_20